A KEGG organism pathway
Organism: Legionella spiritensis (Prokaryotes > Bacteria > other Gammaproteobacteria > Legionella)
The steps and any description are KEGG's general ones. This genome's genes are matched to them by orthology.

Reaction sequence 1:
1) ADP => dADP. dADP + Thioredoxin disulfide + H2O <=> Thioredoxin + ADP (R02017, EC 1.17.4.1). Catalysed by ribonucleoside-diphosphate reductase alpha chain: nrdA (NCTC12082_01004); ribonucleoside-diphosphate reductase beta chain: nrdB (NCTC12082_01005).
2) dADP <=> dATP. ATP + dADP <=> ADP + dATP (R01137, EC 2.7.4.6). Catalysed by nucleoside-diphosphate kinase: ndk (NCTC12082_00731).
3) New starting compound: GDP => dGDP. dGDP + Thioredoxin disulfide + H2O <=> GDP + Thioredoxin (R02019, EC 1.17.4.1). Catalysed by ribonucleoside-diphosphate reductase alpha chain: nrdA; ribonucleoside-diphosphate reductase beta chain: nrdB.
4) dGDP <=> dGTP. ATP + dGDP <=> ADP + dGTP (R01857, EC 2.7.4.6). Catalysed by nucleoside-diphosphate kinase: ndk.
5) New starting compound: CDP => dCDP. dCDP + Thioredoxin disulfide + H2O <=> Thioredoxin + CDP (R02024, EC 1.17.4.1). Catalysed by ribonucleoside-diphosphate reductase alpha chain: nrdA; ribonucleoside-diphosphate reductase beta chain: nrdB.
6) dCDP <=> dCTP. ATP + dCDP <=> ADP + dCTP (R02326, EC 2.7.4.6). Catalysed by nucleoside-diphosphate kinase: ndk.
7) New starting compound: UDP <=> dUDP. dUDP + Thioredoxin disulfide + H2O <=> Thioredoxin + UDP (R02018, EC 1.17.4.1). Catalysed by ribonucleoside-diphosphate reductase alpha chain: nrdA; ribonucleoside-diphosphate reductase beta chain: nrdB.
8) dUDP <=> dUTP. ATP + dUDP <=> ADP + dUTP (R02331, EC 2.7.4.6). Catalysed by nucleoside-diphosphate kinase: ndk.

Reaction sequence 2:
1) UDP <=> dUDP. Reaction R02018 (nrdA, nrdB), as in step 7 of reaction sequence 1.
2) dUDP <=> dUTP. Reaction R02331 (ndk), as in step 8 of reaction sequence 1.
3) dUTP => dUMP. dUTP + H2O <=> dUMP + Diphosphate (R02100, EC 3.6.1.23). Catalysed by dUTP diphosphatase: dut (NCTC12082_02508).
4) dUMP => dTMP. dUMP + 5,10-Methylenetetrahydrofolate <=> Dihydrofolate + dTMP (R02101, EC 2.1.1.45). Catalysed by thymidylate synthase: thyA (NCTC12082_02146).
5) dTMP => dTDP. ATP + dTMP <=> ADP + dTDP (R02094, EC 2.7.4.9). Catalysed by dTMP kinase: tmk (NCTC12082_00477).
6) dTDP <=> dTTP. ATP + dTDP <=> ADP + dTTP (R02093, EC 2.7.4.6). Catalysed by nucleoside-diphosphate kinase: ndk.

Reaction sequence 3:
1) IMP => Xanthosine 5'-phosphate. IMP + NAD+ + H2O <=> Xanthosine 5'-phosphate + NADH + H+ (R01130, EC 1.1.1.205). Catalysed by IMP dehydrogenase: guaB (NCTC12082_00849), guaC (NCTC12082_01898).
2) Xanthosine 5'-phosphate => GMP. ATP + Xanthosine 5'-phosphate + Ammonia <=> AMP + Diphosphate + GMP (R01230, EC 6.3.5.2). Catalysed by GMP synthase (glutamine-hydrolysing): guaA (NCTC12082_00848). Alternatively: ATP + Xanthosine 5'-phosphate + L-Glutamine + H2O <=> AMP + Diphosphate + GMP + L-Glutamate (R01231, EC 6.3.5.2). Catalysed by GMP synthase (glutamine-hydrolysing): guaA.
3) GMP <=> GDP. ATP + GMP <=> ADP + GDP (R00332, EC 2.7.4.8). Catalysed by guanylate kinase: gmk (NCTC12082_02779).
4) GDP <=> GTP. ATP + GDP <=> ADP + GTP (R00330, EC 2.7.4.6). Catalysed by nucleoside-diphosphate kinase: ndk.

Reaction sequence 4:
1) UMP <=> UDP. ATP + UMP <=> ADP + UDP (R00158, EC 2.7.4.22). Catalysed by uridylate kinase: pyrH (NCTC12082_00840).
2) UDP <=> UTP. ATP + UDP <=> ADP + UTP (R00156, EC 2.7.4.6). Catalysed by nucleoside-diphosphate kinase: ndk.
3) UTP => CTP. ATP + UTP + Ammonia <=> ADP + Orthophosphate + CTP (R00571, EC 6.3.4.2). Catalysed by CTP synthase: pyrG (NCTC12082_00897). Alternatively: ATP + UTP + L-Glutamine + H2O <=> ADP + Orthophosphate + CTP + L-Glutamate (R00573, EC 6.3.4.2). Catalysed by CTP synthase: pyrG.
4) CTP <=> CDP. ATP + CDP <=> ADP + CTP (R00570, EC 2.7.4.6). Catalysed by nucleoside-diphosphate kinase: ndk.

Reaction sequence 5:
1) IMP => N6-(1,2-Dicarboxyethyl)-AMP. GTP + IMP + L-Aspartate <=> GDP + Orthophosphate + N6-(1,2-Dicarboxyethyl)-AMP (R01135, EC 6.3.4.4). Catalysed by adenylosuccinate synthase: purA (NCTC12082_02668).
2) N6-(1,2-Dicarboxyethyl)-AMP => AMP. N6-(1,2-Dicarboxyethyl)-AMP <=> Fumarate + AMP (R01083, EC 4.3.2.2). Catalysed by adenylosuccinate lyase: purB (NCTC12082_00774).
3) AMP <=> ADP. ATP + AMP <=> 2 ADP (R00127, EC 2.7.4.3). Catalysed by adenylate kinase: adk (NCTC12082_00407).
4) ADP <=> ATP. ATP + NDP <=> ADP + Nucleoside triphosphate (R00331, EC 2.7.4.6). Catalysed by nucleoside-diphosphate kinase: ndk.

Reaction sequence 6 (genes listed for only part of it):
1) AMP => IMP. Reaction R00181. No gene is listed for this step.
2) IMP => Inosine. IMP + H2O <=> Inosine + Orthophosphate (R01126, EC 3.1.3.5). Catalysed by 5'/3'-nucleotidase: surE (NCTC12082_00260).
3) From the substrate of step 1: AMP => Adenosine. AMP + H2O <=> Adenosine + Orthophosphate (R00183, EC 3.1.3.5). Catalysed by 5'/3'-nucleotidase: surE.
4) Adenosine => Inosine. Adenosine + H2O <=> Inosine + Ammonia (R01560, EC 3.5.4.4). Catalysed by adenosine deaminase: add_1 (NCTC12082_01467), add_2 (NCTC12082_02673); purine-nucleoside/S-methyl-5'-thioadenosine phosphorylase / adenosine deaminase: yfiH (NCTC12082_00743).
5) Inosine <=> Hypoxanthine. Inosine + Orthophosphate <=> Hypoxanthine + alpha-D-Ribose 1-phosphate (R01863, EC 2.4.2.1). Catalysed by purine-nucleoside phosphorylase: xapA (NCTC12082_00428); purine-nucleoside/S-methyl-5'-thioadenosine phosphorylase / adenosine deaminase: yfiH.
6) Hypoxanthine => Xanthine. Reaction R01768 or R01769. No gene is listed for this step.
7) Xanthine => Urate. Reaction R02103 or R02107. No gene is listed for this step.

Reaction sequence 7 (genes listed for only part of it):
1) GMP => Guanosine. GMP + H2O <=> Guanosine + Orthophosphate (R01227, EC 3.1.3.5). Catalysed by 5'/3'-nucleotidase: surE.
2) Guanosine <=> Guanine. Guanosine + Orthophosphate <=> Guanine + alpha-D-Ribose 1-phosphate (R02147, EC 2.4.2.1). Catalysed by purine-nucleoside phosphorylase: xapA; purine-nucleoside/S-methyl-5'-thioadenosine phosphorylase / adenosine deaminase: yfiH.
3) Guanine => Xanthine. Reaction R01676. No gene is listed for this step.
4) Xanthine => Urate. Reaction R02103 or R02107. No gene is listed for this step.

Further reactions:
Hypoxanthine => IMP. IMP + Diphosphate <=> Hypoxanthine + 5-Phospho-alpha-D-ribose 1-diphosphate (R01132, EC 2.4.2.8). Catalysed by hypoxanthine phosphoribosyltransferase: hpt (NCTC12082_00595).
dGTP => Deoxyguanosine. dGTP + H2O <=> Deoxyguanosine + Triphosphate (R01856, EC 3.1.5.1). Catalysed by dGTPase: dgt (NCTC12082_01075).
dGMP => Deoxyguanosine. dGMP + H2O <=> Deoxyguanosine + Orthophosphate (R01968, EC 3.1.3.5). Catalysed by 5'/3'-nucleotidase: surE.
Deoxyguanosine <=> Guanine. Deoxyguanosine + Orthophosphate <=> Guanine + 2-Deoxy-D-ribose 1-phosphate (R01969, EC 2.4.2.1). Catalysed by purine-nucleoside phosphorylase: xapA.
Guanine => GMP. GMP + Diphosphate <=> Guanine + 5-Phospho-alpha-D-ribose 1-diphosphate (R01229, EC 2.4.2.8). Catalysed by hypoxanthine phosphoribosyltransferase: hpt.
dGMP <=> dGDP. ATP + dGMP <=> ADP + dGDP (R02090, EC 2.7.4.8). Catalysed by guanylate kinase: gmk.
Cytosine => Uracil. Cytosine + H2O <=> Uracil + Ammonia (R00974, EC 3.5.4.1). Catalysed by cytosine/creatinine deaminase: FCA (NCTC12082_01559).
Uracil => UMP. UMP + Diphosphate <=> Uracil + 5-Phospho-alpha-D-ribose 1-diphosphate (R00966, EC 2.4.2.9). Catalysed by uracil phosphoribosyltransferase: upp (NCTC12082_02253).
UMP => Uridine. UMP + H2O <=> Uridine + Orthophosphate (R00963, EC 3.1.3.5). Catalysed by 5'/3'-nucleotidase: surE.
Uridine => UMP. ATP + Uridine <=> ADP + UMP (R00964, EC 2.7.1.48). Catalysed by uridine kinase: udk_2 (NCTC12082_02805).
Uridine => UMP. GTP + Uridine <=> GDP + UMP (R00968, EC 2.7.1.48). Catalysed by uridine kinase: udk_2.
Uridine <=> Uracil. Uridine + Orthophosphate <=> Uracil + alpha-D-Ribose 1-phosphate (R01876, EC 2.4.2.3). Catalysed by uridine phosphorylase: udp_1 (NCTC12082_01505), udp_2 (NCTC12082_01558).
CMP => Cytidine. CMP + H2O <=> Cytidine + Orthophosphate (R00511, EC 3.1.3.5). Catalysed by 5'/3'-nucleotidase: surE.
Cytidine => CMP. ATP + Cytidine <=> ADP + CMP (R00513, EC 2.7.1.48). Catalysed by uridine kinase: udk_2.
CMP <=> CDP. ATP + CMP <=> ADP + CDP (R00512, EC 2.7.4.25). Catalysed by CMP/dCMP kinase: cmk (NCTC12082_00415).
Cytidine => CMP. GTP + Cytidine <=> GDP + CMP (R00517, EC 2.7.1.48). Catalysed by uridine kinase: udk_2.
dUMP => dUDP. ATP + dUMP <=> ADP + dUDP (R02098, EC 2.7.4.9). Catalysed by dTMP kinase: tmk.
dUMP => Deoxyuridine. dUMP + H2O <=> Deoxyuridine + Orthophosphate (R02102, EC 3.1.3.5). Catalysed by 5'/3'-nucleotidase: surE.
Deoxyuridine => dUMP. ATP + Deoxyuridine <=> ADP + dUMP (R02099, EC 2.7.1.21). Catalysed by thymidine kinase: tdk (NCTC12082_02316).
dCMP => Deoxycytidine. dCMP + H2O <=> Deoxycytidine + Orthophosphate (R01664, EC 3.1.3.5). Catalysed by 5'/3'-nucleotidase: surE.
dCMP <=> dCDP. ATP + dCMP <=> ADP + dCDP (R01665, EC 2.7.4.25). Catalysed by CMP/dCMP kinase: cmk.
dCTP => dUTP. dCTP + H2O <=> dUTP + Ammonia (R02325, EC 3.5.4.13). Catalysed by dCTP deaminase: dcd (NCTC12082_01942).
dTMP => Thymidine. dTMP + H2O <=> Thymidine + Orthophosphate (R01569, EC 3.1.3.5). Catalysed by 5'/3'-nucleotidase: surE.
Thymidine => dTMP. ATP + Thymidine <=> ADP + dTMP (R01567, EC 2.7.1.21). Catalysed by thymidine kinase: tdk.
Thymidine <=> Thymine. Thymidine + Orthophosphate <=> Thymine + 2-Deoxy-D-ribose 1-phosphate (R01570, EC 2.4.2.4). Catalysed by thymidine phosphorylase: pdp (NCTC12082_01688).
dTTP => dTMP. dTTP + H2O <=> dTMP + Diphosphate (R11323, EC 3.6.1.-). Catalysed by nucleoside triphosphate pyrophosphatase: maf (NCTC12082_02739).
Adenosine <=> Adenine. Adenosine + Orthophosphate <=> Adenine + alpha-D-Ribose 1-phosphate (R01561, EC 2.4.2.1). Catalysed by purine-nucleoside phosphorylase: xapA; purine-nucleoside/S-methyl-5'-thioadenosine phosphorylase / adenosine deaminase: yfiH.
Xanthine => Xanthosine 5'-phosphate. Xanthosine 5'-phosphate + Diphosphate <=> Xanthine + 5-Phospho-alpha-D-ribose 1-diphosphate (R02142, EC 2.4.2.8). Catalysed by hypoxanthine phosphoribosyltransferase: hpt.
Xanthosine 5'-phosphate => Xanthosine. Xanthosine 5'-phosphate + H2O <=> Xanthosine + Orthophosphate (R02719, EC 3.1.3.5). Catalysed by 5'/3'-nucleotidase: surE.
Xanthosine <=> Xanthine. Xanthosine + Orthophosphate <=> Xanthine + alpha-D-Ribose 1-phosphate (R02297, EC 2.4.2.1). Catalysed by purine-nucleoside phosphorylase: xapA.
UTP => UMP. UTP + H2O <=> UMP + Diphosphate (R00662, EC 3.6.1.-). Catalysed by nucleoside triphosphate pyrophosphatase: maf.
CTP => CMP. CTP + H2O <=> CMP + Diphosphate (R00515, EC 3.6.1.-). Catalysed by nucleoside triphosphate pyrophosphatase: maf.
XTP => Xanthosine 5'-phosphate. XTP + H2O <=> Xanthosine 5'-phosphate + Diphosphate (R02720, EC 3.6.1.66). Catalysed by XTP/dITP diphosphohydrolase: rdgB (NCTC12082_02519).
dIDP <=> dITP. ATP + dIDP <=> ADP + dITP (R03530, EC 2.7.4.6). Catalysed by nucleoside-diphosphate kinase: ndk.
dITP => 2'-Deoxyinosine 5'-phosphate. dITP + H2O <=> 2'-Deoxyinosine 5'-phosphate + Diphosphate (R03531, EC 3.6.1.66). Catalysed by XTP/dITP diphosphohydrolase: rdgB.
2'-Deoxyinosine 5'-phosphate => Deoxyinosine. 2'-Deoxyinosine 5'-phosphate + H2O <=> Deoxyinosine + Orthophosphate (R12958, EC 3.1.3.5). Catalysed by 5'/3'-nucleotidase: surE.
Deoxyinosine <=> Hypoxanthine. Deoxyinosine + Orthophosphate <=> Hypoxanthine + 2-Deoxy-D-ribose 1-phosphate (R02748, EC 2.4.2.1). Catalysed by purine-nucleoside phosphorylase: xapA.
IDP <=> ITP. ATP + IDP <=> ADP + ITP (R00722, EC 2.7.4.6). Catalysed by nucleoside-diphosphate kinase: ndk.
dAMP <=> dADP. ATP + dAMP <=> ADP + dADP (R01547, EC 2.7.4.3). Catalysed by adenylate kinase: adk.
dAMP => Deoxyadenosine. dAMP + H2O <=> Deoxyadenosine + Orthophosphate (R02088, EC 3.1.3.5). Catalysed by 5'/3'-nucleotidase: surE.
Deoxyadenosine => Deoxyinosine. Deoxyadenosine + H2O <=> Deoxyinosine + Ammonia (R02556, EC 3.5.4.4). Catalysed by adenosine deaminase: add_1, add_2.
Deoxyadenosine <=> Adenine. Deoxyadenosine + Orthophosphate <=> Adenine + 2-Deoxy-D-ribose 1-phosphate (R02557, EC 2.4.2.1). Catalysed by purine-nucleoside phosphorylase: xapA.

This pathway is Nucleotide metabolism - Legionella spiritensis.
KEGG pathway lss01232
Class: Pathway map

Modules complete in this genome:
Adenine ribonucleotide biosynthesis, IMP => ADP,ATP (M00049)
Guanine ribonucleotide biosynthesis, IMP => GDP,GTP (M00050)
Pyrimidine ribonucleotide biosynthesis, UMP => UDP/UTP,CDP/CTP (M00052)
Deoxyribonucleotide biosynthesis, ADP/GDP/CDP/UDP => dATP/dGTP/dCTP/dUTP (M00053)
Pyrimidine deoxyribonucleotide biosynthesis, UDP => dTTP (M00938)
